Pathway: Phenylalanine metabolism - Pseudonocardia sp. EC080625-04
KEGG pathway psee00360
Organism: Pseudonocardia sp. EC080625-04 (Prokaryotes > Bacteria > Actinomycetota > Pseudonocardia)
Projected from a reference pathway through KEGG orthologs, so not all of it need apply to this organism.
Class: Metabolism > Amino acid metabolism

[Phenylacetate degradation, phenylaxetate => acetyl-CoA/succinyl-CoA (module M00878, partly present)]
1) Phenylacetic acid => Phenylacetyl-CoA. ATP + Phenylacetic acid + CoA <=> AMP + Diphosphate + Phenylacetyl-CoA (R02539, EC 6.2.1.30). Catalysed by phenylacetate-CoA ligase: FRP1_05220.
2) Phenylacetyl-CoA => 2-(1,2-Epoxy-1,2-dihydrophenyl)acetyl-CoA. Phenylacetyl-CoA + Oxygen + NADPH + H+ <=> 2-(1,2-Epoxy-1,2-dihydrophenyl)acetyl-CoA + H2O + NADP+ (R09838, EC 1.14.13.149). Catalysed by ring-1,2-phenylacetyl-CoA epoxidase subunit PaaA: FRP1_05195; ring-1,2-phenylacetyl-CoA epoxidase subunit PaaB: FRP1_05190; ring-1,2-phenylacetyl-CoA epoxidase subunit PaaC: FRP1_05185; ring-1,2-phenylacetyl-CoA epoxidase subunit PaaD: FRP1_05180; ring-1,2-phenylacetyl-CoA epoxidase subunit PaaE: FRP1_05175.
3) 2-(1,2-Epoxy-1,2-dihydrophenyl)acetyl-CoA <=> 2-Oxepin-2(3H)-ylideneacetyl-CoA (R09837, EC 5.3.3.18). Catalysed by 2-(1,2-epoxy-1,2-dihydrophenyl)acetyl-CoA isomerase: FRP1_05210, FRP1_10930.
4) 2-Oxepin-2(3H)-ylideneacetyl-CoA => 3-Oxo-5,6-dehydrosuberyl-CoA semialdehyde. 2-Oxepin-2(3H)-ylideneacetyl-CoA + H2O <=> 3-Oxo-5,6-dehydrosuberyl-CoA semialdehyde (R09836, EC 3.3.2.12). Catalysed by oxepin-CoA hydrolase / 3-oxo-5,6-dehydrosuberyl-CoA semialdehyde dehydrogenase: FRP1_05215.
5) 3-Oxo-5,6-dehydrosuberyl-CoA semialdehyde => 3-Oxo-5,6-dehydrosuberyl-CoA. 3-Oxo-5,6-dehydrosuberyl-CoA semialdehyde + NADP+ + H2O <=> 3-Oxo-5,6-dehydrosuberyl-CoA + NADPH + H+ (R09820, EC 1.2.1.91). Catalysed by oxepin-CoA hydrolase / 3-oxo-5,6-dehydrosuberyl-CoA semialdehyde dehydrogenase: FRP1_05215.
6) 3-Oxo-5,6-dehydrosuberyl-CoA => 5-Carboxy-2-pentenoyl-CoA. 3-Oxo-5,6-dehydrosuberyl-CoA + CoA <=> 5-Carboxy-2-pentenoyl-CoA + Acetyl-CoA (R09839, EC 2.3.1.223). Catalysed by 2-(1,2-epoxy-1,2-dihydrophenyl)acetyl-CoA isomerase: FRP1_05210, FRP1_10930.
7) 5-Carboxy-2-pentenoyl-CoA => (3S)-3-Hydroxyadipyl-CoA. 5-Carboxy-2-pentenoyl-CoA + H2O <=> (3S)-3-Hydroxyadipyl-CoA (R06942, EC 4.2.1.17). Catalysed by enoyl-CoA hydratase: FRP1_01365, FRP1_03635, FRP1_10830.
8) (3S)-3-Hydroxyadipyl-CoA => 3-Oxoadipyl-CoA. (3S)-3-Hydroxyadipyl-CoA + NAD+ <=> 3-Oxoadipyl-CoA + NADH + H+ (R06941, EC 1.1.1.157). Catalysed by 3-hydroxybutyryl-CoA dehydrogenase: FRP1_03470, FRP1_23200.
9) 3-Oxoadipyl-CoA => Succinyl-CoA. Reaction R00829. No gene is listed for this step.

[Further reactions]
- trans-Cinnamate => cis-3-(3-Carboxyethenyl)-3,5-cyclohexadiene-1,2-diol. trans-Cinnamate + Oxygen + NADH + H+ <=> cis-3-(3-Carboxyethenyl)-3,5-cyclohexadiene-1,2-diol + NAD+ (R06783, EC 1.14.12.19). Catalysed by 3-phenylpropionate/trans-cinnamate dioxygenase ferredoxin reductase component: FRP1_20320; 3-phenylpropionate/trans-cinnamate dioxygenase ferredoxin component: FRP1_20325.
- trans-3-Hydroxycinnamate => trans-2,3-Dihydroxycinnamate. trans-3-Hydroxycinnamate + Oxygen + NADH + H+ <=> trans-2,3-Dihydroxycinnamate + H2O + NAD+ (R06787, EC 1.14.13.127). Catalysed by 3-(3-hydroxy-phenyl)propionate hydroxylase: FRP1_28405.
- 2-Hydroxy-2,4-pentadienoate => 4-Hydroxy-2-oxopentanoate. 2-Hydroxy-2,4-pentadienoate + H2O <=> 4-Hydroxy-2-oxopentanoate (R02601, EC 4.2.1.80). Catalysed by 2-keto-4-pentenoate hydratase: FRP1_23850.
- 3-(3-Hydroxyphenyl)propanoic acid => 3-(2,3-Dihydroxyphenyl)propanoate. 3-(3-Hydroxyphenyl)propanoic acid + Oxygen + NADH + H+ <=> 3-(2,3-Dihydroxyphenyl)propanoate + H2O + NAD+ (R06786, EC 1.14.13.127). Catalysed by 3-(3-hydroxy-phenyl)propionate hydroxylase: FRP1_28405.
- Phenylpropanoate => cis-3-(Carboxy-ethyl)-3,5-cyclo-hexadiene-1,2-diol. Phenylpropanoate + Oxygen + NADH + H+ <=> cis-3-(Carboxy-ethyl)-3,5-cyclo-hexadiene-1,2-diol + NAD+ (R06782, EC 1.14.12.19). Catalysed by 3-phenylpropionate/trans-cinnamate dioxygenase ferredoxin reductase component: FRP1_20320; 3-phenylpropionate/trans-cinnamate dioxygenase ferredoxin component: FRP1_20325.
- Phenylacetyl-CoA => Phenylacetic acid. Phenylacetyl-CoA + H2O <=> Phenylacetic acid + CoA (R09840, EC 3.1.2.-). Catalysed by acyl-CoA thioesterase: FRP1_26650.
- Phenylpyruvate <=> L-Phenylalanine. L-Phenylalanine + 2-Oxoglutarate <=> Phenylpyruvate + L-Glutamate (R00694, EC 2.6.1.9). Catalysed by histidinol-phosphate aminotransferase: FRP1_14850, FRP1_15375, FRP1_25415.
- Phenylpyruvate => 2-Hydroxyphenylacetate. Phenylpyruvate + Oxygen <=> 2-Hydroxyphenylacetate + CO2 (R01372, EC 1.13.11.27). Catalysed by 4-hydroxyphenylpyruvate dioxygenase: FRP1_28420.
- Phenylacetaldehyde <=> Phenylacetic acid. Phenylacetaldehyde + NAD+ + H2O <=> Phenylacetic acid + NADH + H+ (R02536, EC 1.2.1.39). Catalysed by phenylacetaldehyde dehydrogenase: FRP1_29390.
- 2-Phenylacetamide => Phenylacetic acid. 2-Phenylacetamide + H2O <=> Phenylacetic acid + Ammonia (R02540, EC 3.5.1.4). Catalysed by amidase: FRP1_29385, FRP1_20085, FRP1_25120, FRP1_11865, FRP1_28425, FRP1_28905, FRP1_01380.
- L-Phenylalanine => 2-Phenylacetamide. L-Phenylalanine + Oxygen <=> 2-Phenylacetamide + CO2 (R00698, EC 1.11.1.21). Catalysed by catalase-peroxidase: FRP1_03115, FRP1_13310.
- Phenethylamine <=> Phenylacetaldehyde. Phenethylamine + Oxygen + H2O <=> Phenylacetaldehyde + Ammonia + Hydrogen peroxide (R02613, EC 1.4.3.21). Catalysed by primary-amine oxidase: FRP1_08235, FRP1_16400.
